Pyruvate metabolism in an organism or community that the file does not name
Subsystem of SRR9205543.asm1 (Gibbons-Lab/2021_microbiome_course_data), a genome-scale metabolic model of an organism or community that the file does not name. It holds 18 reactions and 24 genes.
The model file names no subsystems; reactions are grouped by the subsystem or pathway that their identifiers have in BiGG, VMH, KEGG or MetaCyc, so a group may be only a fragment of its pathway.

reaction | equation | compartment | EC | gene rule | PMID
AADb | Acetate + ATP <=> Acetyl-adenylate + Diphosphate | cytosol | - | k141_29_246 | -
AADa | Acetyl-adenylate + CoA <=> Acetyl-CoA + AMP | cytosol | - | k141_29_246 | -
Acetaldehyde dehydrogenase (acetylating) | Acetaldehyde + CoA + NAD+ <=> Acetyl-CoA + H+ + NADH | cytosol | 1.2.1.10 | k141_88_92 | -
Phosphotransacetylase | Acetyl-CoA + Phosphate <=> Acetyl phosphate + CoA | cytosol | 2.3.1.8 | k141_29_297 or k141_74_125 | -
Acetate kinase | Acetate + ATP <=> Acetyl phosphate + ADP | cytosol | 2.7.2.1, 2.7.2.15 | k141_15_43 or k141_29_296 | -
Succinyl-CoA:acetate CoA transferase | Acetate + Succinyl-CoA <=> Acetyl-CoA + Succinate | cytosol | 2.8.3.18 | k141_45_66 | -
2-alpha-Hydroxyethylthiamine diphosphate lipoamide | Hydroxy ethyl Thiamin diphosphate + Lipoamide <=> S-Acetyldihydrolipoamide + Thiamine diphosphate | cytosol | - | k141_23_332 | -
Acetyl-CoA synthetase | Acetate + ATP + CoA => Acetyl-CoA + AMP + Diphosphate | cytosol | 6.2.1.1 | k141_29_246 | -
Alcohol dehydrogenase (L-lactaldehyde) | L-Lactaldehyde + NAD+ <=> H+ + Methylglyoxal + NADH | cytosol | 1.1.1.21, 1.1.1.6, 1.1.1.78 | k141_23_61 | -
Aldose reductase (acetol) | Acetol cytosol + H+ + NADPH => (S)-Propane-1,2-diol + NADP+ | cytosol | - | k141_41_84 or k141_53_58 | -
D-lactate dehydrogenase | D-Lactate + NAD+ <=> H+ + NADH + Pyruvate | cytosol | 1.1.1.28 | k141_23_178 | -
Pyruvate formate lyase | CoA + Pyruvate => Acetyl-CoA + Formate | cytosol | 2.3.1.54 | k141_23_107 or k141_46_50 or k141_46_51 or (k141_23_106 and k141_23_107) or (k141_46_50 and k141_46_51) | -
Pyruvate flavodoxin oxidoreductase | CoA + Flavodoxin (oxidized) - obsolete + H+ + Pyruvate => Acetyl-CoA + CO2 + Flavodoxin (reduced) - obsolete | cytosol | 1.2.7.-, 1.2.7.1 | (k141_23_333 and k141_71_13) or (k141_6_136 and k141_71_13) | -
Sodium transport out via ABC system | ATP [cytosol] + H2O [cytosol] + Sodium [cytosol] => ADP [cytosol] + H+ [cytosol] + Sodium [extracellular space] + Phosphate [cytosol] | several | 3.6.3.15, 3.6.3.7 | k141_6_90 or (k141_6_190 and k141_6_191) | -
Oxaloacetate decarboxylase | H+ + Oxaloacetate => CO2 + Pyruvate | cytosol | 1.1.1.38, 1.1.1.40, 4.1.1.3 | k141_71_49 or k141_74_125 | -
Oxaloacetate decarboxylase sodium pump | H+ [cytosol] + 2 Sodium [cytosol] + Oxaloacetate [cytosol] => CO2 [cytosol] + 2 Sodium [periplasm] + Pyruvate [cytosol] | several | - | k141_71_49 and k141_74_56 | -
Alcohol dehydrogenase  reverse rxn  acetaldehyde   ethanol | Acetaldehyde + H+ + NADH <=> Ethanol + NAD+ | cytosol | 1.1.1.1, 1.1.1.71 | k141_88_92 | -
Alcohol dehydrogenase (ethanol) | Ethanol + NAD+ <=> Acetaldehyde + H+ + NADH | cytosol | 1.1.1.1, 1.1.1.71 | k141_23_61 or k141_88_92 | -

Genes: k141_29_246, k141_88_92, k141_15_43, k141_29_296, k141_23_332, k141_23_61, k141_41_84, k141_53_58, k141_23_178, k141_6_90, k141_6_190, k141_6_191, k141_71_49, k141_74_125, k141_74_56, k141_23_107, k141_46_50, k141_46_51, k141_23_106, k141_23_333, k141_71_13, k141_6_136, k141_29_297, k141_45_66